AGORA2 Escherichia coli KTE82: Pyrimidine catabolism
Organism: Escherichia coli KTE82
16 reactions and 20 genes.

1. ATP:2-deoxy-5-hydroxymethylcytidine-5-diphosphate phosphotransferase (2DOHMC5DPT)
   2-Deoxy-5-hydroxymethylcytidine-5-diphosphate + ATP <-> 2-Deoxy-5-hydroxymethylcytidine-5-triphosphate + ADP  (cytosol)
   Genes: WP_000963837.1

2. Cytosine Deaminase (CSND), EC 3.5.4.1
   cytosine + H2O + H+ -> Ammonium + uracil  (cytosol)
   Genes: WP_001309292.1 or WGM_RS22690

3. Pyrimidine-Nucleoside Phosphorylase (Uracil) (PYNP2r), EC 2.4.2.2, 2.4.2.3
   phosphate + Uridine <-> alpha-D-Ribose 1-phosphate + uracil  (cytosol)
   Genes: WP_000045180.1 or WGM_RS03755

4. dCTP aminohydrolase (dUMP-forming) (DCTPAH)
   dCTP + 2 H2O -> dUMP + Ammonium + Diphosphate  (cytosol)
   Genes: WP_000553553.1 or WGM_RS12060

5. 5-Nucleotidase (dUMP) (NTD1), EC 3.1.3.5, 3.1.3.89
   dUMP + H2O -> Deoxyuridine + phosphate  (cytosol)
   Genes: (WGM_RS03225 or WGM_RS21830) or WGM_RS09255

6. Dihydropyrimidinase (5, 6-Dihydrouracil) (DHPM1), EC 3.5.2.2
   5,6-dihydrouracil + H2O -> N-carbamoyl-beta-alaninate + H+  (cytosol)
   Genes: WGM_RS02190 or WGM_RS00830

7. Dihydropyrimidinase (Dihydrothymine) (DHPM2), EC 3.5.2.2
   5,6-dihydrothymine + H2O -> 3-Ureidoisobutyrate + H+  (cytosol)
   Genes: WGM_RS02190 or WGM_RS00830

8. DUTP Diphosphatase (DUTPDP), EC 3.6.1.-, 3.6.1.23, 3.6.1.9
   dUTP + H2O -> dUMP + H+ + Diphosphate  (cytosol)
   Genes: (WP_000976070.1 or WGM_RS04685) or (WP_001309379.1 or WP_001305111.1 or WGM_RS07685)

9. 5-Methylcytosine aminohydrolase (MCSNAH1r), EC 3.5.4.1
   5-Methylcytosine + H2O + H+ -> Ammonium + Thymine  (cytosol)
   Genes: WGM_RS22690 or WP_001309292.1

10. Thymidine Phosphorylase (TMDPP), EC 2.4.2.2, 2.4.2.4
   phosphate + Thymidine <-> 2-Deoxy-D-ribose 1-phosphate + Thymine  (cytosol)
   Genes: WP_000477811.1 or WGM_RS24725

11. 5-Nucleotidase (UMP) (NTD2), EC 3.1.3.5
   H2O + UMP -> phosphate + Uridine  (cytosol)
   Genes: WGM_RS03225 or WGM_RS21830

12. 5-Nucleotidase (dCMP) (NTD3), EC 3.1.3.5, 3.1.3.89
   dCMP + H2O -> Deoxycytidine + phosphate  (cytosol)
   Genes: WGM_RS21830 or WGM_RS03225

13. Deoxycytidine Deaminase (DCYTD), EC 3.5.4.5
   Deoxycytidine + H2O + H+ -> Deoxyuridine + Ammonium  (cytosol)
   Genes: (WGM_RS12060 or WP_000553553.1) or WGM_RS21575

14. 5-Nucleotidase (CMP) (NTD4), EC 3.1.3.5, 3.1.3.91
   CMP + H2O -> Cytidine + phosphate  (cytosol)
   Genes: WGM_RS03225 or WGM_RS21830

15. Cytidine Deaminase (CYTD), EC 3.5.4.5
   Cytidine + H2O + H+ -> Ammonium + Uridine  (cytosol)
   Genes: (WP_000553553.1 or WGM_RS12060) or WGM_RS21575

16. 5-Nucleotidase (dTMP) (NTD5), EC 3.1.3.35, 3.1.3.5, 3.1.3.89
   dTMP + H2O -> phosphate + Thymidine  (cytosol)
   Genes: WGM_RS21830 or WGM_RS03225